2-O-alpha-Mannosyl-D-glycerate Degradation (SMP0486583, PW509805)

Organism: Bacteroides caccae ATCC 43185
Category: Metabolite Pathway / Metabolic
Propagated by homology from SMP0002108

Summary:
2-O-α-Mannosyl-D-glycerate (MG; also named as Alpha-Mannosylglycerate) is an organic compound that will affect the osmosis in hyperthermophilic archaea and bacteria. In E.coli, 2-O-α-mannosyl-D-glycerate PTS permease (mngA) import MG into cell, and then phosphorylate MG to 2-O-(6-phospho-α-mannosyl)-D-glycerate by phosphocarrier protein HPr. 2-O-(6-phospho-α-mannosyl)-D-glycerate is converted to glyceric acid as well as mannose 6-phosphate by alpha-mannosidase mngB. Finally, glyceric acid is catalyzed to 2-Phospho-D-glyceric acid with ATP as energy source by Glycerate kinase 2. E.coli can't use MG as osmotic stress protection, but it can use MG as a carbon source.